Naphthalene degradation in Lactobacillus helveticus
Subsystem of Lactobacillus helveticus strain CAUH18 (Tjmoutinho/Lactobacillus), a genome-scale metabolic model of Lactobacillus helveticus. It holds 7 reactions and 2 genes.
The model file names no subsystems; reactions are grouped by the subsystem or pathway that their identifiers have in BiGG, VMH, KEGG or MetaCyc, so a group may be only a fragment of its pathway.

1. rxn04723 (rxn04723_c), EC 1.2.1.-
   H2O + NAD + 3-Methylsalicylaldehyde <-> NADH + 2 H+ + 3-Methylsalicylate  (cytosol)
   Genes: 1587_._25_._peg_._1451

2. (2-naphthyl)methanol:NAD+ oxidoreductase (rxn04736_c), EC 1.1.1.1
   NAD + (2-Naphthyl)methanol <-> NADH + H+ + 2-Naphthaldehyde  (cytosol)
   Genes: 1587_._25_._peg_._1891

3. rxn04737 (rxn04737_c), EC 1.2.1.-
   H2O + NAD + 2-Naphthaldehyde <-> NADH + 2 H+ + 2-Naphthoic acid  (cytosol)
   Genes: 1587_._25_._peg_._1451

4. salicylaldehyde:NAD+ oxidoreductase (rxn02107_c), EC 1.2.1.-, 1.2.1.65
   H2O + NAD + Salicylaldehyde <-> NADH + 2 H+ + SALC  (cytosol)
   Genes: 1587_._25_._peg_._1451

5. 1-hydroxymethylnaphthalene:NAD+ oxidoreductase (rxn04726_c), EC 1.1.1.1
   NAD + 1-Naphthalenemethanol <-> NADH + H+ + 1-Naphthaldehyde  (cytosol)
   Genes: 1587_._25_._peg_._1891

6. rxn04727 (rxn04727_c), EC 1.2.1.-
   H2O + NAD + 1-Naphthaldehyde <-> NADH + 2 H+ + 1-Naphthoic acid  (cytosol)
   Genes: 1587_._25_._peg_._1451

7. rxn04744 (rxn04744_c), EC 1.2.1.-
   H2O + NAD + 4-Hydroxymethylsalicylaldehyde <-> NADH + 2 H+ + 4-Hydroxymethylsalicylate  (cytosol)
   Genes: 1587_._25_._peg_._1451

Genes: 1587_._25_._peg_._1451, 1587_._25_._peg_._1891